Folate biosynthesis in Lacticaseibacillus rhamnosus
Subsystem of Lactobacillus rhamnosus strain Lrh13 (Tjmoutinho/Lactobacillus), a genome-scale metabolic model of Lacticaseibacillus rhamnosus. It holds 4 reactions and 2 genes.
The model file names no subsystems; reactions are grouped by the subsystem or pathway that their identifiers have in BiGG, VMH, KEGG or MetaCyc, so a group may be only a fragment of its pathway.

1. 5,6,7,8-tetrahydrobiopterin:NAD+ oxidoreductase (rxn01313_c), EC 1.5.1.34, 1.6.99.7
   NADH + H+ + Dihydrobiopterin <=> NAD + Tetrahydrobiopterin  (cytosol)
   Genes: 47715_._168_._peg_._2073

2. 5,6,7,8-tetrahydrobiopterin:NADP+ oxidoreductase (rxn01314_c), EC 1.5.1.34
   NADPH + H+ + Dihydrobiopterin <=> NADP + Tetrahydrobiopterin  (cytosol)
   Genes: 47715_._168_._peg_._2073

3. 7,8-dihydropteroate:L-glutamate ligase (ADP-forming) (rxn01603_c), EC 6.3.2.12, 6.3.2.17
   ATP + L-Glutamate + Dihydropteroate => ADP + Phosphate + H+ + Dihydrofolate  (cytosol)
   Genes: 47715_._168_._peg_._596 and 47715_._168_._peg_._596

4. Tetrahydrofolate:L-glutamate gamma-ligase (ADP-forming) (rxn00689_c), EC 6.3.2.17
   ATP + L-Glutamate + Tetrahydrofolate => ADP + Phosphate + H+ + THF-L-glutamate  (cytosol)
   Genes: 47715_._168_._peg_._596 and 47715_._168_._peg_._596

Genes: 47715_._168_._peg_._2073, 47715_._168_._peg_._596